A KEGG organism pathway
Organism: Rahnella aquatilis HX2 (Prokaryotes > Bacteria > Enterobacteria > Rahnella)
Genes are placed on KEGG's reference pathway by orthology. The organism may not use every step.

## Reaction sequence 1
1) ADP => dADP. dADP + Thioredoxin disulfide + H2O <=> Thioredoxin + ADP (R02017, EC 1.17.4.1). Catalysed by ribonucleoside-diphosphate reductase alpha chain: Q7S_03555, Q7S_06185; ribonucleoside-diphosphate reductase beta chain: nrdF (Q7S_03550), nrdB (Q7S_06180).
2) dADP <=> dATP. ATP + dADP <=> ADP + dATP (R01137, EC 2.7.4.6). Catalysed by nucleoside-diphosphate kinase: ndk (Q7S_04965).
3) New starting compound: GDP => dGDP. dGDP + Thioredoxin disulfide + H2O <=> GDP + Thioredoxin (R02019, EC 1.17.4.1). Catalysed by ribonucleoside-diphosphate reductase alpha chain: Q7S_03555, Q7S_06185; ribonucleoside-diphosphate reductase beta chain: nrdF, nrdB.
4) dGDP <=> dGTP. ATP + dGDP <=> ADP + dGTP (R01857, EC 2.7.4.6). Catalysed by nucleoside-diphosphate kinase: ndk.
5) New starting compound: CDP => dCDP. dCDP + Thioredoxin disulfide + H2O <=> Thioredoxin + CDP (R02024, EC 1.17.4.1). Catalysed by ribonucleoside-diphosphate reductase alpha chain: Q7S_03555, Q7S_06185; ribonucleoside-diphosphate reductase beta chain: nrdF, nrdB.
6) dCDP <=> dCTP. ATP + dCDP <=> ADP + dCTP (R02326, EC 2.7.4.6). Catalysed by nucleoside-diphosphate kinase: ndk.
7) New starting compound: UDP <=> dUDP. dUDP + Thioredoxin disulfide + H2O <=> Thioredoxin + UDP (R02018, EC 1.17.4.1). Catalysed by ribonucleoside-diphosphate reductase alpha chain: Q7S_03555, Q7S_06185; ribonucleoside-diphosphate reductase beta chain: nrdF, nrdB.
8) dUDP <=> dUTP. ATP + dUDP <=> ADP + dUTP (R02331, EC 2.7.4.6). Catalysed by nucleoside-diphosphate kinase: ndk.

## Reaction sequence 2
1) UDP <=> dUDP. Reaction R02018 (Q7S_03555, Q7S_06185, nrdF, nrdB), as in step 7 of reaction sequence 1.
2) dUDP <=> dUTP. Reaction R02331 (ndk), as in step 8 of reaction sequence 1.
3) dUTP => dUMP. dUTP + H2O <=> dUMP + Diphosphate (R02100, EC 3.6.1.23). Catalysed by dUTP diphosphatase: dut (Q7S_22140).
4) dUMP => dTMP. dUMP + 5,10-Methylenetetrahydrofolate <=> Dihydrofolate + dTMP (R02101, EC 2.1.1.45). Catalysed by thymidylate synthase: thyA (Q7S_03925).
5) dTMP => dTDP. ATP + dTMP <=> ADP + dTDP (R02094, EC 2.7.4.9). Catalysed by dTMP kinase: tmk (Q7S_14885).
6) dTDP <=> dTTP. ATP + dTDP <=> ADP + dTTP (R02093, EC 2.7.4.6). Catalysed by nucleoside-diphosphate kinase: ndk.

## Reaction sequence 3
1) IMP => Xanthosine 5'-phosphate. IMP + NAD+ + H2O <=> Xanthosine 5'-phosphate + NADH + H+ (R01130, EC 1.1.1.205). Catalysed by IMP dehydrogenase: Q7S_05050.
2) Xanthosine 5'-phosphate => GMP. ATP + Xanthosine 5'-phosphate + Ammonia <=> AMP + Diphosphate + GMP (R01230, EC 6.3.5.2). Catalysed by GMP synthase (glutamine-hydrolysing): Q7S_02610, guaA (Q7S_05055). Alternatively: ATP + Xanthosine 5'-phosphate + L-Glutamine + H2O <=> AMP + Diphosphate + GMP + L-Glutamate (R01231, EC 6.3.5.2). Catalysed by GMP synthase (glutamine-hydrolysing): Q7S_02610, guaA.
3) GMP <=> GDP. ATP + GMP <=> ADP + GDP (R00332, EC 2.7.4.8). Catalysed by guanylate kinase: gmk (Q7S_22195).
4) GDP <=> GTP. ATP + GDP <=> ADP + GTP (R00330, EC 2.7.4.6). Catalysed by nucleoside-diphosphate kinase: ndk.

## Reaction sequence 4
1) UMP <=> UDP. ATP + UMP <=> ADP + UDP (R00158, EC 2.7.4.22). Catalysed by uridylate kinase: pyrH (Q7S_04075).
2) UDP <=> UTP. ATP + UDP <=> ADP + UTP (R00156, EC 2.7.4.6). Catalysed by nucleoside-diphosphate kinase: ndk.
3) UTP => CTP. ATP + UTP + Ammonia <=> ADP + Orthophosphate + CTP (R00571, EC 6.3.4.2). Catalysed by CTP synthase: pyrG (Q7S_03040), Q7S_04455, Q7S_08045. Alternatively: ATP + UTP + L-Glutamine + H2O <=> ADP + Orthophosphate + CTP + L-Glutamate (R00573, EC 6.3.4.2). Catalysed by CTP synthase: pyrG, Q7S_04455, Q7S_08045.
4) CTP <=> CDP. ATP + CDP <=> ADP + CTP (R00570, EC 2.7.4.6). Catalysed by nucleoside-diphosphate kinase: ndk.

## Reaction sequence 5 (genes listed for only part of it)
1) AMP => IMP. Reaction R00181. No gene is listed for this step.
2) IMP => Inosine. IMP + H2O <=> Inosine + Orthophosphate (R01126, EC 3.1.3.5, 3.1.3.-). Catalysed by 5'-nucleotidase: Q7S_16075; 5'/3'-nucleotidase: surE (Q7S_03150); GMP/IMP 5'-nucleotidase: Q7S_01290.
3) From the substrate of step 1: AMP => Adenosine. AMP + H2O <=> Adenosine + Orthophosphate (R00183, EC 3.1.3.5). Catalysed by 5'-nucleotidase: Q7S_16075; 5'/3'-nucleotidase: surE.
4) Adenosine => Inosine. Adenosine + H2O <=> Inosine + Ammonia (R01560, EC 3.5.4.4). Catalysed by adenosine deaminase: Q7S_11060; purine-nucleoside/S-methyl-5'-thioadenosine phosphorylase / adenosine deaminase: Q7S_03415.
5) Inosine <=> Hypoxanthine. Inosine + Orthophosphate <=> Hypoxanthine + alpha-D-Ribose 1-phosphate (R01863, EC 2.4.2.1). Catalysed by purine-nucleoside phosphorylase: Q7S_19450; purine-nucleoside/S-methyl-5'-thioadenosine phosphorylase / adenosine deaminase: Q7S_03415; purine/pyrimidine-nucleoside phosphorylase: Q7S_17130.
6) Hypoxanthine => Xanthine. Hypoxanthine + NAD+ + H2O <=> Xanthine + NADH + H+ (R01768, EC 1.17.1.4). Catalysed by xanthine dehydrogenase small subunit: Q7S_11215; xanthine dehydrogenase large subunit: Q7S_11210.
7) Xanthine => Urate. Xanthine + NAD+ + H2O <=> Urate + NADH + H+ (R02103, EC 1.17.1.4). Catalysed by xanthine dehydrogenase small subunit: Q7S_11215; xanthine dehydrogenase large subunit: Q7S_11210.

## Reaction sequence 6
1) IMP => N6-(1,2-Dicarboxyethyl)-AMP. GTP + IMP + L-Aspartate <=> GDP + Orthophosphate + N6-(1,2-Dicarboxyethyl)-AMP (R01135, EC 6.3.4.4). Catalysed by adenylosuccinate synthase: Q7S_02155.
2) N6-(1,2-Dicarboxyethyl)-AMP => AMP. N6-(1,2-Dicarboxyethyl)-AMP <=> Fumarate + AMP (R01083, EC 4.3.2.2). Catalysed by adenylosuccinate lyase: Q7S_14750.
3) AMP <=> ADP. ATP + AMP <=> 2 ADP (R00127, EC 2.7.4.3). Catalysed by adenylate kinase: adk (Q7S_16675).
4) ADP <=> ATP. ATP + NDP <=> ADP + Nucleoside triphosphate (R00331, EC 2.7.4.6). Catalysed by nucleoside-diphosphate kinase: ndk.

## Reaction sequence 7
1) GMP => Guanosine. GMP + H2O <=> Guanosine + Orthophosphate (R01227, EC 3.1.3.5, 3.1.3.-). Catalysed by 5'-nucleotidase: Q7S_16075; 5'/3'-nucleotidase: surE; GMP/IMP 5'-nucleotidase: Q7S_01290.
2) Guanosine <=> Guanine. Guanosine + Orthophosphate <=> Guanine + alpha-D-Ribose 1-phosphate (R02147, EC 2.4.2.1). Catalysed by purine-nucleoside phosphorylase: Q7S_19450; purine-nucleoside/S-methyl-5'-thioadenosine phosphorylase / adenosine deaminase: Q7S_03415; purine/pyrimidine-nucleoside phosphorylase: Q7S_17130.
3) Guanine => Xanthine. Guanine + H2O <=> Xanthine + Ammonia (R01676, EC 3.5.4.3). Catalysed by guanine deaminase: Q7S_11225.
4) Xanthine => Urate. Reaction R02103 (Q7S_11215, Q7S_11210), as in step 7 of reaction sequence 5.

## Further reactions
AMP => Adenine. AMP + H2O <=> Adenine + D-Ribose 5-phosphate (R00182, EC 3.2.2.4). Catalysed by AMP nucleosidase: Q7S_07775; pyrimidine/purine-5'-nucleotide nucleosidase: Q7S_04010.
Adenine <=> AMP. AMP + Diphosphate <=> Adenine + 5-Phospho-alpha-D-ribose 1-diphosphate (R00190, EC 2.4.2.7). Catalysed by adenine phosphoribosyltransferase: Q7S_16705.
Adenine => Hypoxanthine. Adenine + H2O <=> Hypoxanthine + Ammonia (R01244, EC 3.5.4.2). Catalysed by adenine deaminase: Q7S_16790.
Hypoxanthine => IMP. IMP + Diphosphate <=> Hypoxanthine + 5-Phospho-alpha-D-ribose 1-diphosphate (R01132, EC 2.4.2.8). Catalysed by hypoxanthine phosphoribosyltransferase: Q7S_18730.
GMP => IMP. IMP + Ammonia + NADP+ <=> GMP + NADPH + H+ (R01134, EC 1.7.1.7). Catalysed by GMP reductase: Q7S_18925.
dGTP => Deoxyguanosine. dGTP + H2O <=> Deoxyguanosine + Triphosphate (R01856, EC 3.1.5.1). Catalysed by dGTPase: Q7S_09480, dgt (Q7S_18360).
dGMP => Deoxyguanosine. dGMP + H2O <=> Deoxyguanosine + Orthophosphate (R01968, EC 3.1.3.5, 3.1.3.89). Catalysed by 5'-nucleotidase: Q7S_16075; 5'/3'-nucleotidase: surE; 5'-deoxynucleotidase: Q7S_06040.
Deoxyguanosine <=> Guanine. Deoxyguanosine + Orthophosphate <=> Guanine + 2-Deoxy-D-ribose 1-phosphate (R01969, EC 2.4.2.1). Catalysed by purine-nucleoside phosphorylase: Q7S_19450.
Guanine => GMP. GMP + Diphosphate <=> Guanine + 5-Phospho-alpha-D-ribose 1-diphosphate (R01229, EC 2.4.2.22, 2.4.2.8). Catalysed by hypoxanthine phosphoribosyltransferase: Q7S_18730; xanthine phosphoribosyltransferase: Q7S_04540.
dGMP <=> dGDP. ATP + dGMP <=> ADP + dGDP (R02090, EC 2.7.4.8). Catalysed by guanylate kinase: gmk.
CMP => Cytosine. CMP + H2O <=> Cytosine + D-Ribose 5-phosphate (R00510, EC 3.2.2.10). Catalysed by pyrimidine/purine-5'-nucleotide nucleosidase: Q7S_04010.
Cytosine => Uracil. Cytosine + H2O <=> Uracil + Ammonia (R00974, EC 3.5.4.1). Catalysed by cytosine/creatinine deaminase: Q7S_01380, Q7S_09275.
Uracil => UMP. UMP + Diphosphate <=> Uracil + 5-Phospho-alpha-D-ribose 1-diphosphate (R00966, EC 2.4.2.9). Catalysed by uracil phosphoribosyltransferase: Q7S_16505.
UMP => Uridine. UMP + H2O <=> Uridine + Orthophosphate (R00963, EC 3.1.3.5). Catalysed by 5'-nucleotidase: Q7S_16075; 5'/3'-nucleotidase: surE.
Uridine => UMP. ATP + Uridine <=> ADP + UMP (R00964, EC 2.7.1.48). Catalysed by uridine kinase: Q7S_08500.
UMP => Uracil. UMP + H2O <=> Uracil + D-Ribose 5-phosphate (R12955, EC 3.2.2.10). Catalysed by pyrimidine/purine-5'-nucleotide nucleosidase: Q7S_04010.
Uridine => UMP. GTP + Uridine <=> GDP + UMP (R00968, EC 2.7.1.48). Catalysed by uridine kinase: Q7S_08500.
Uridine => Uracil. Uridine + H2O <=> Uracil + D-Ribose (R01080, EC 3.2.2.3). Catalysed by inosine/uridine nucleosidase: Q7S_05215.
Uridine <=> Uracil. Uridine + Orthophosphate <=> Uracil + alpha-D-Ribose 1-phosphate (R01876, EC 2.4.2.2, 2.4.2.3). Catalysed by uridine phosphorylase: Q7S_21160; purine/pyrimidine-nucleoside phosphorylase: Q7S_17130.
CMP => Cytidine. CMP + H2O <=> Cytidine + Orthophosphate (R00511, EC 3.1.3.5). Catalysed by 5'-nucleotidase: Q7S_16075; 5'/3'-nucleotidase: surE.
Cytidine => CMP. ATP + Cytidine <=> ADP + CMP (R00513, EC 2.7.1.48). Catalysed by uridine kinase: Q7S_08500.
CMP <=> CDP. ATP + CMP <=> ADP + CDP (R00512, EC 2.7.4.25). Catalysed by CMP/dCMP kinase: cmk (Q7S_07285).
Cytidine => CMP. GTP + Cytidine <=> GDP + CMP (R00517, EC 2.7.1.48). Catalysed by uridine kinase: Q7S_08500.
Cytidine => Uridine. Cytidine + H2O <=> Uridine + Ammonia (R01878, EC 3.5.4.5). Catalysed by cytidine deaminase: Q7S_06865.
Cytidine <=> Cytosine. Cytidine + Orthophosphate <=> Cytosine + alpha-D-Ribose 1-phosphate (R02296, EC 2.4.2.2). Catalysed by purine/pyrimidine-nucleoside phosphorylase: Q7S_17130.
dCTP => dCMP. dCTP + H2O <=> dCMP + Diphosphate (R01668, EC 3.6.1.65). Catalysed by (d)CTP diphosphatase: Q7S_10440.
dUMP => dUDP. ATP + dUMP <=> ADP + dUDP (R02098, EC 2.7.4.9). Catalysed by dTMP kinase: tmk.
dUMP => Deoxyuridine. dUMP + H2O <=> Deoxyuridine + Orthophosphate (R02102, EC 3.1.3.5, 3.1.3.89). Catalysed by 5'-nucleotidase: Q7S_16075; 5'/3'-nucleotidase: surE; 5'-deoxynucleotidase: Q7S_06040.
Deoxyuridine => dUMP. ATP + Deoxyuridine <=> ADP + dUMP (R02099, EC 2.7.1.21). Catalysed by thymidine kinase: Q7S_13165.
dCMP => Deoxycytidine. dCMP + H2O <=> Deoxycytidine + Orthophosphate (R01664, EC 3.1.3.5, 3.1.3.89). Catalysed by 5'-nucleotidase: Q7S_16075; 5'/3'-nucleotidase: surE; 5'-deoxynucleotidase: Q7S_06040.
dCMP <=> dCDP. ATP + dCMP <=> ADP + dCDP (R01665, EC 2.7.4.25). Catalysed by CMP/dCMP kinase: cmk.
Deoxycytidine => Deoxyuridine. Deoxycytidine + H2O <=> Deoxyuridine + Ammonia (R02485, EC 3.5.4.5). Catalysed by cytidine deaminase: Q7S_06865.
dCTP => dUTP. dCTP + H2O <=> dUTP + Ammonia (R02325, EC 3.5.4.13). Catalysed by dCTP deaminase: dcd (Q7S_08505).
dTMP => Thymidine. dTMP + H2O <=> Thymidine + Orthophosphate (R01569, EC 3.1.3.5, 3.1.3.89). Catalysed by 5'-nucleotidase: Q7S_16075; 5'/3'-nucleotidase: surE; 5'-deoxynucleotidase: Q7S_06040.
Thymidine => dTMP. ATP + Thymidine <=> ADP + dTMP (R01567, EC 2.7.1.21). Catalysed by thymidine kinase: Q7S_13165.
dTMP => Thymine. dTMP + H2O <=> Thymine + 2-Deoxy-D-ribose 1-phosphate (R12956, EC 3.2.2.10). Catalysed by pyrimidine/purine-5'-nucleotide nucleosidase: Q7S_04010.
Thymidine <=> Thymine. Thymidine + Orthophosphate <=> Thymine + 2-Deoxy-D-ribose 1-phosphate (R01570, EC 2.4.2.2, 2.4.2.4). Catalysed by thymidine phosphorylase: deoA (Q7S_19460); purine/pyrimidine-nucleoside phosphorylase: Q7S_17130.
dTTP => dTMP. dTTP + H2O <=> dTMP + Diphosphate (R11323, EC 3.6.1.9, 3.6.1.-). Catalysed by nucleoside triphosphate diphosphatase: mazG (Q7S_03035); nucleoside triphosphate pyrophosphatase: Q7S_20385.
Inosine <=> IMP. ATP + Inosine <=> ADP + IMP (R01131, EC 2.7.1.73). Catalysed by inosine kinase: Q7S_16665.
Inosine => Hypoxanthine. Inosine + H2O <=> Hypoxanthine + D-Ribose (R01770, EC 3.2.2.2). Catalysed by inosine/uridine nucleosidase: Q7S_05215.
Adenosine <=> Adenine. Adenosine + Orthophosphate <=> Adenine + alpha-D-Ribose 1-phosphate (R01561, EC 2.4.2.1). Catalysed by purine-nucleoside phosphorylase: Q7S_19450; purine-nucleoside/S-methyl-5'-thioadenosine phosphorylase / adenosine deaminase: Q7S_03415; purine/pyrimidine-nucleoside phosphorylase: Q7S_17130.
Xanthine => Xanthosine 5'-phosphate. Xanthosine 5'-phosphate + Diphosphate <=> Xanthine + 5-Phospho-alpha-D-ribose 1-diphosphate (R02142, EC 2.4.2.22, 2.4.2.8). Catalysed by hypoxanthine phosphoribosyltransferase: Q7S_18730; xanthine phosphoribosyltransferase: Q7S_04540.
Xanthosine 5'-phosphate => Xanthosine. Xanthosine 5'-phosphate + H2O <=> Xanthosine + Orthophosphate (R02719, EC 3.1.3.5). Catalysed by 5'-nucleotidase: Q7S_16075; 5'/3'-nucleotidase: surE.
Xanthosine <=> Xanthine. Xanthosine + Orthophosphate <=> Xanthine + alpha-D-Ribose 1-phosphate (R02297, EC 2.4.2.1). Catalysed by purine-nucleoside phosphorylase: Q7S_19450; purine/pyrimidine-nucleoside phosphorylase: Q7S_17130.
ATP => AMP. ATP + H2O <=> AMP + Diphosphate (R00087, EC 3.6.1.9). Catalysed by nucleoside triphosphate diphosphatase: mazG.
ATP => dATP. ATP + Formate <=> dATP + CO2 + H2O (R11634, EC 1.1.98.6). Catalysed by ribonucleoside-triphosphate reductase (formate): Q7S_02580.
GTP => GMP. GTP + H2O <=> GMP + Diphosphate (R00426, EC 3.6.1.9). Catalysed by nucleoside triphosphate diphosphatase: mazG.
GTP => dGTP. GTP + Formate <=> dGTP + CO2 + H2O (R11633, EC 1.1.98.6). Catalysed by ribonucleoside-triphosphate reductase (formate): Q7S_02580.
UTP => UMP. UTP + H2O <=> UMP + Diphosphate (R00662, EC 3.6.1.9, 3.6.1.-). Catalysed by nucleoside triphosphate diphosphatase: mazG; nucleoside triphosphate pyrophosphatase: Q7S_20385; UTP pyrophosphatase: Q7S_02620.
UTP => dUTP. UTP + Formate <=> dUTP + CO2 + H2O (R11635, EC 1.1.98.6). Catalysed by ribonucleoside-triphosphate reductase (formate): Q7S_02580.
CTP => CMP. CTP + H2O <=> CMP + Diphosphate (R00515, EC 3.6.1.65, 3.6.1.9, 3.6.1.-). Catalysed by nucleoside triphosphate diphosphatase: mazG; nucleoside triphosphate pyrophosphatase: Q7S_20385; (d)CTP diphosphatase: Q7S_10440.
CTP => dCTP. CTP + Formate <=> dCTP + CO2 + H2O (R11636, EC 1.1.98.6). Catalysed by ribonucleoside-triphosphate reductase (formate): Q7S_02580.
Guanosine <=> GMP. ATP + Guanosine <=> ADP + GMP (R01228, EC 2.7.1.73). Catalysed by inosine kinase: Q7S_16665.
XTP => Xanthosine 5'-phosphate. XTP + H2O <=> Xanthosine 5'-phosphate + Diphosphate (R02720, EC 3.6.1.66). Catalysed by XTP/dITP diphosphohydrolase: Q7S_17890.
dIDP <=> dITP. ATP + dIDP <=> ADP + dITP (R03530, EC 2.7.4.6). Catalysed by nucleoside-diphosphate kinase: ndk.
dITP => 2'-Deoxyinosine 5'-phosphate. dITP + H2O <=> 2'-Deoxyinosine 5'-phosphate + Diphosphate (R03531, EC 3.6.1.66). Catalysed by XTP/dITP diphosphohydrolase: Q7S_17890.
2'-Deoxyinosine 5'-phosphate => Deoxyinosine. 2'-Deoxyinosine 5'-phosphate + H2O <=> Deoxyinosine + Orthophosphate (R12958, EC 3.1.3.5, 3.1.3.89). Catalysed by 5'-nucleotidase: Q7S_16075; 5'/3'-nucleotidase: surE; 5'-deoxynucleotidase: Q7S_06040.
Deoxyinosine <=> Hypoxanthine. Deoxyinosine + Orthophosphate <=> Hypoxanthine + 2-Deoxy-D-ribose 1-phosphate (R02748, EC 2.4.2.1). Catalysed by purine-nucleoside phosphorylase: Q7S_19450.
XTP => XDP. XTP + H2O <=> XDP + Orthophosphate (R12589, EC 3.6.1.73). Catalysed by inosine/xanthosine triphosphatase: Q7S_19375.
ITP => IDP. ITP + H2O <=> IDP + Orthophosphate (R00719, EC 3.6.1.73). Catalysed by inosine/xanthosine triphosphatase: Q7S_19375.
IDP <=> ITP. ATP + IDP <=> ADP + ITP (R00722, EC 2.7.4.6). Catalysed by nucleoside-diphosphate kinase: ndk.
dAMP <=> dADP. ATP + dAMP <=> ADP + dADP (R01547, EC 2.7.4.3). Catalysed by adenylate kinase: adk.
dAMP => Deoxyadenosine. dAMP + H2O <=> Deoxyadenosine + Orthophosphate (R02088, EC 3.1.3.5, 3.1.3.89). Catalysed by 5'-nucleotidase: Q7S_16075; 5'/3'-nucleotidase: surE; 5'-deoxynucleotidase: Q7S_06040.
Deoxyadenosine => Deoxyinosine. Deoxyadenosine + H2O <=> Deoxyinosine + Ammonia (R02556, EC 3.5.4.4). Catalysed by adenosine deaminase: Q7S_11060.
Deoxyadenosine <=> Adenine. Deoxyadenosine + Orthophosphate <=> Adenine + 2-Deoxy-D-ribose 1-phosphate (R02557, EC 2.4.2.1). Catalysed by purine-nucleoside phosphorylase: Q7S_19450.

The pathway described above: Nucleotide metabolism - Rahnella aquatilis HX2
KEGG pathway raa01232
Class: Pathway map

## Modules complete in this genome
Adenine ribonucleotide biosynthesis, IMP => ADP,ATP (M00049)
Guanine ribonucleotide biosynthesis, IMP => GDP,GTP (M00050)
Pyrimidine ribonucleotide biosynthesis, UMP => UDP/UTP,CDP/CTP (M00052)
Deoxyribonucleotide biosynthesis, ADP/GDP/CDP/UDP => dATP/dGTP/dCTP/dUTP (M00053)
Pyrimidine deoxyribonucleotide biosynthesis, UDP => dTTP (M00938)
Guanine ribonucleotide degradation, GMP => Urate (M00959)
Adenine ribonucleotide degradation, AMP => Urate (M00958)
